Cardiolipin Biosynthesis CL(16:0/16:0/20:0/i-21:0) (SMP0223398)

Organism: Homo sapiens
Category: Metabolite Pathway / Metabolic

Reactions among these elements
1. Dihydroxyacetone phosphate + NADH => Glycerol 3-phosphate + NAD; enzyme: Glycerol-3-phosphate dehydrogenase [NAD(+)], cytoplasmic (GPD1)

Proteins
Glycerol-3-phosphate dehydrogenase [NAD(+)], cytoplasmic (GPD1, P21695); 1-Acyl-sn-glycerol-3-phosphate acyltransferase epsilon (AGPAT5, Q9NUQ2); Phosphatidate cytidylyltransferase 2 (CDS2, O95674); CDP-diacylglycerol--glycerol-3-phosphate 3-phosphatidyltransferase, mitochondrial (PGS1, Q32NB8); Phosphatidylglycerophosphatase and protein-tyrosine phosphatase 1 (PTPMT1, Q8WUK0); Cardiolipin synthase (CRLS1, Q9UJA2); Glycerol-3-phosphate acyltransferase

Genes in the diagram
GPAM

Metabolites
CDP-DG(14:0/14:0); CDP-DG(16:0/14:0); Coenzyme A; Cytidine monophosphate; Cytidine triphosphate; Dihydroxyacetone phosphate; Glycerol 3-phosphate; Hydrogen Ion; LysoPA(16:0/0:0); NAD; NADH; Oleoyl-CoA; PA(16:0/14:0); PG(16:0/16:0); PGP(16:0/14:0); Phosphate; Pyrophosphate; Tetradecanoyl-CoA ; Water

Summary
Cardiolipin (CL) is an important component of the inner mitochondrial membrane where it constitutes about 20% of the total lipid composition. It is essential for the optimal function of numerous enzymes that are involved in mitochondrial energy metabolism (Wikipedia). Cardiolipin biosynthesis occurs mainly in the mitochondria, but there also exists an alternative synthesis route for CDP-diacylglycerol that takes place in the endoplasmic reticulum. This second route may supplement this pathway. All membrane-localized enzymes are coloured dark green in the image. First, dihydroxyacetone phosphate (or glycerone phosphate) from glycolysis is used by the cytosolic enzyme glycerol-3-phosphate dehydrogenase [NAD(+)] to synthesize sn-glycerol 3-phosphate. Second, the mitochondrial outer membrane enzyme glycerol-3-phosphate acyltransferase esterifies an acyl-group to the sn-1 position of sn-glycerol 3-phosphate to form 1-acyl-sn-glycerol 3-phosphate (lysophosphatidic acid or LPA). Third, the enzyme 1-acyl-sn-glycerol-3-phosphate acyltransferase converts LPA into phosphatidic acid (PA or 1,2-diacyl-sn-glycerol 3-phosphate) by esterifying an acyl-group to the sn-2 position of the glycerol backbone. PA is then transferred to the inner mitochondrial membrane to continue cardiolipin synthesis. Fourth, magnesium-dependent phosphatidate cytidylyltransferase catalyzes the conversion of PA into CDP-diacylglycerol. Fifth, CDP-diacylglycerol--glycerol-3-phosphate 3-phosphatidyltransferase synthesizes phosphatidylglycerophosphate (PGP). Sixth, phosphatidylglycerophosphatase and protein-tyrosine phosphatase dephosphorylates PGP to form phosphatidylglycerol (PG). Last, cardiolipin synthase catalyzes the synthesis of cardiolipin by transferring a phosphatidyl group from a second CDP-diacylglycerol to PG. It requires a divalent metal cation cofactor.

References
PMID 16678169, PMID 21173190, PMID 22409430, PMID 18238778, PMID 24549054, PMID 7772607, PMID 14702039, PMID 17974005